De Novo Triacylglycerol Biosynthesis TG(16:1(9Z)/18:0/18:4(6Z,9Z,12Z,15Z)) (SMP0021240, PW022115)

Organism: Homo sapiens
Category: Metabolic

Summary:
A triglyceride (TG, triacylglycerol, TAG, or triacylglyceride) is an ester derived from glycerol and three fatty acids. Triglycerides are the main constituents of body fat in humans and other animals, as well as vegetable fat. They are also present in the blood to enable the bidirectional transference of adipose fat and blood glucose from the liver, and are a major component of human skin oils. (Wikipedia) De novo biosynthesis of triglycerides is also known as the phosphatidic acid pathway, and it is mainly associated with the liver and adipose tissue. All membrane-localized enzymes are coloured dark green in the image. First, dihydroxyacetone phosphate (or glycerone phosphate) from glycolysis is used by the cytosolic enzyme glycerol-3-phosphate dehydrogenase [NAD(+)] to synthesize sn-glycerol 3-phosphate. Second, the mitochondrial outer membrane enzyme glycerol-3-phosphate acyltransferase esterifies an acyl-group to the sn-1 position of sn-glycerol 3-phosphate to form 1-acyl-sn-glycerol 3-phosphate (lysophosphatidic acid or LPA). The next three steps are localized to the endoplasmic reticulum membrane. The enzyme 1-acyl-sn-glycerol-3-phosphate acyltransferase converts LPA into phosphatidic acid (1,2-diacyl-sn-glycerol 3-phosphate) by esterifying an acyl-group to the sn-2 position of the glycerol backbone. Next, magnesium-dependent phosphatidate phosphatase catalyzes the conversion of phosphatidic acid into diacylglycerol. Last, the enzyme diacylglycerol O-acyltransferase synthesizes triacylglycerol from diacylglycerol and a fatty acyl-CoA.

Proteins:
Glycerol-3-phosphate acyltransferase 1, mitochondrial (GPAM, Q9HCL2); Glycerol-3-phosphate dehydrogenase [NAD(+)], cytoplasmic (GPD1, P21695); 1-acyl-sn-glycerol-3-phosphate acyltransferase alpha (AGPAT1, Q99943); Diacylglycerol O-acyltransferase 1 (DGAT1, O75907); Phosphatidate phosphatase LPIN1 (LPIN1, Q14693)

Metabolites:
Coenzyme A; DG(16:1(9Z)/18:0/0:0); Dihydroxyacetone phosphate; Glycerol 3-phosphate; Hydrogen Ion; LPA(16:1(9Z)/0:0); NAD; NADH; PA(16:1(9Z)/18:0); Palmitoleyl-CoA; Phosphate; Stearidonoyl-CoA; Stearoyl-CoA; TG(16:1(9Z)/18:0/18:4(6Z,9Z,12Z,15Z)); Water

Steps:
1. NADH + Dihydroxyacetone phosphate + Hydrogen Ion => NAD + Glycerol 3-phosphate; catalyst: Glycerol-3-phosphate dehydrogenase [NAD(+)], cytoplasmic (GPD1)
2. Palmitoleyl-CoA + Glycerol 3-phosphate => Coenzyme A + LPA(16:1(9Z)/0:0); catalyst: Glycerol-3-phosphate acyltransferase 1, mitochondrial (GPAM)
3. Stearoyl-CoA + LPA(16:1(9Z)/0:0) => Coenzyme A + PA(16:1(9Z)/18:0); catalyst: 1-acyl-sn-glycerol-3-phosphate acyltransferase alpha (AGPAT1)
4. PA(16:1(9Z)/18:0) + Water => Phosphate + DG(16:1(9Z)/18:0/0:0); catalyst: Phosphatidate phosphatase LPIN1 (LPIN1)
5. DG(16:1(9Z)/18:0/0:0) + Stearidonoyl-CoA => Coenzyme A + TG(16:1(9Z)/18:0/18:4(6Z,9Z,12Z,15Z)); catalyst: Diacylglycerol O-acyltransferase 1 (DGAT1)

Linked pathways:
Glycolysis via Dihydroxyacetone phosphate

References:
PMID 18238778, PMID 21873652, PMID 16214399, PMID 8944226, PMID 24549054, PMID 7772607, PMID 14702039, PMID 17974005